Phosphatidylethanolamine Biosynthesis PE(20:3(8Z,11Z,14Z)/22:0) (SMP0015539, PW016411)

Organism: Homo sapiens
Category: Metabolite Pathway / Metabolic

Description:
Phosphatidylethanolamines (PE) are a class of phospholipids that incorporate a phosphoric acid headgroup into a diacylglycerol backbone. They are the second most abundant phospholipid in eukaryotic cell membranes, and contrary to phosphatidylcholine, it is concentrated with phosphatidylserine in the cell membrane's inner leaflet. In Homo sapiens, there exist two phosphatidylethanolamine biosynthesis pathways. In the visualization, all enzymes that are dark green in colour are membrane-localized. The first pathway synthesizes phosphatidylethanolamine from ethanolamine via the Kennedy pathway. First, the cytosol-localized enzyme choline/ethanolamine kinase catalyzes the conversion of choline into phosphocholine. Second, choline-phosphate cytidylyltransferase, localized to the endoplasmic reticulum membrane, catalyzes the conversion of phosphocholine to CDP-choline. Last, choline/ethanolaminephosphotransferase catalyzes phosphatidylcholine biosynthesis from CDP-choline. It requires either magnesium or manganese ions as cofactors. Phosphatidylethanolamine is also synthesized from phosphatidylserine at the mitochondrial inner membrane by phosphatidylserine decarboxylase. Phosphatidylserine, itself, is synthesized using a base-exchange reaction with phosphatidylcholine. This reaction is catalyzed by phosphatidylserine synthase which is located in the endoplasmic reticulum membrane.

Steps:
1. PC(20:3(8Z,11Z,14Z)/22:0) + L-Serine => PS(20:3(8Z,11Z,14Z)/22:0) + Choline; enzyme: Phosphatidylserine synthase 1 (PTDSS1); EC 2.7.8.-
2. PS(20:3(8Z,11Z,14Z)/22:0) => Carbon dioxide + PE(20:3(8Z,11Z,14Z)/22:0); enzyme: Phosphatidylserine decarboxylase proenzyme (PISD)
3. Ethanolamine + Adenosine triphosphate => Adenosine diphosphate + Hydrogen Ion + O-Phosphoethanolamine; enzyme: Choline kinase alpha (CHKA); EC 2.7.1.82
4. Cytidine triphosphate + O-Phosphoethanolamine => CDP-Ethanolamine + Pyrophosphate; enzyme: Ethanolamine-phosphate cytidylyltransferase (PCYT2); EC 2.7.7.14
5. CDP-Ethanolamine + DG(20:3(8Z,11Z,14Z)/22:0/0:0) => Cytidine monophosphate + PE(20:3(8Z,11Z,14Z)/22:0); enzyme: Choline/ethanolaminephosphotransferase 1 (CEPT1)

Linked pathways:
Phosphatidylcholine Biosynthesis via PC(20:3(8Z,11Z,14Z)/22:0)

Proteins:
Phosphatidylserine synthase 1 (PTDSS1, P48651); Phosphatidylserine decarboxylase proenzyme (PISD, Q9UG56); Ethanolamine-phosphate cytidylyltransferase (PCYT2, Q99447); Choline/ethanolaminephosphotransferase 1 (CEPT1, Q9Y6K0); Choline kinase alpha (CHKA, P35790)

Metabolites:
Adenosine diphosphate; Adenosine triphosphate; CDP-Ethanolamine; Carbon dioxide; Choline; Cytidine monophosphate; Cytidine triphosphate; DG(20:3(8Z,11Z,14Z)/22:0/0:0); Ethanolamine; Hydrogen Ion; L-Serine; O-Phosphoethanolamine; PC(20:3(8Z,11Z,14Z)/22:0); PE(20:3(8Z,11Z,14Z)/22:0); PS(20:3(8Z,11Z,14Z)/22:0); Pyrophosphate

References:
PMID 22791820, PMID 10893425, PMID 19915674, PMID 1618328, PMID 16554811, PMID 15489334, PMID 9083101, PMID 14702039